One subsystem of Path2Models BMID000000141612, a genome-scale metabolic model of Sulfolobus solfataricus (strain ATCC 35092 / DSM 1617 / JCM 11322 / P2): 3 reactions and 16 genes.
The model assigns no subsystems; reactions are grouped by the KEGG pathway of their KEGG reaction, so a group may be only a fragment of its pathway. Arrows are two-way because the pipeline did not curate directions.

1. L-Glutamine amidohydrolase, EC 1.4.1.13, 1.4.7.1, 3.5.1.2, 3.5.1.38, 4.3.3.6, 6.3.5.4, 6.3.5.5
   H2O + L-glutamine zwitterion <-> NH4(+) + L-glutamate  (intracellular)
   Genes: glnA or SSO_RS11855 or SSO_RS12395 or MetaCyc_GCH2_548_MONOMER or MetaCyc_GCH2_610_MONOMER or MetaCyc_GCH2_611_MONOMER or MetaCyc_GCH2_647_MONOMER

2. L-glutamate:NAD+ oxidoreductase (deaminating), EC 1.4.1.2, 1.4.1.3, 1.4.1.4
   H2O + NAD(+) + L-glutamate <-> H(+) + NADH(2-) + NH4(+) + 2-oxoglutarate  (intracellular)
   Genes: SSO_RS07110 or SSO_RS09230 or SSO_RS09395 or SSO_RS09970 or SSO_RS04470

3. L-Glutamate:NADP+ oxidoreductase (deaminating), EC 1.4.1.13, 1.4.1.2, 1.4.1.3, 1.4.1.4
   H2O + NADP(+) + L-glutamate <-> H(+) + NH4(+) + 2-oxoglutarate + NADPH  (intracellular)
   Genes: SSO_RS07110 or SSO_RS09230 or SSO_RS09395 or SSO_RS09970 or SSO_RS04470 or MetaCyc_GCH2_1369_MONOMER or MetaCyc_GCH2_1784_MONOMER or MetaCyc_GCH2_1811_MONOMER or MetaCyc_GCH2_1915_MONOMER or MetaCyc_GCH2_647_MONOMER

Subsystem: D-Glutamine and D-glutamate metabolism